Exchange and demand reactions in Mus musculus
Subsystem of RAW264_7_finalmodel (mabouelkheirdepauw/modelwithlactateandacetate), a genome-scale metabolic model of Mus musculus. It holds 95 reactions.

Boundary reactions, mitochondrion, leaves the system: dATP; dCTP; dGTP; dTTP.

Boundary reactions, endoplasmic_reticulum, leaves the system: Ethanolamine phosphate.

Boundary reactions, cytoplasm, leaves the system: ATP; Nicotinamide adenine dinucleotide - reduced.

Boundary reactions, cytoplasm, both ways: Acetate.

Boundary reactions, extracellular, leaves the system: 1-Methylnicotinamide; 2-Hydroxybutyrate; 3;4-Dihydroxyphenylethyleneglycol; 3;4-Dihydroxy-L-phenylalanine; 3;5-Cyclic GMP; 5-Methyltetrahydrofolate; Acetate; Acetaldehyde; Acetone; Adenosine; D-Alanine; L-Alanine; CO2; Carbon monoxide; Creatine; Ceramide 1-phosphate; L-Cysteine; Cytidine; Deoxyadenosine; Deoxycytidine; Deoxyinosine; Deoxyuridine; elaidic acid; Formate; L-Glutamate; Glycine betaine; Hydrogen peroxide; hyaluronan; Bicarbonate; Hexadecenoate (n-C16:1); Inosine; L-Lactate; linoelaidic acid (all trans C18:2); 3-mercaptolactate-cysteine disulfide; Nicotinamide; Nitric oxide; Superoxide anion; Oxalate; (R)-Pantothenate; Pyridoxamine; Pyridoxal; Pyridoxine; Sphinganine 1-phosphate; Succinate; Taurine; 5;6;7;8-Tetrahydrofolate; Thiamin; Thiamin triphosphate; Thymine; Uracil; Urate; Urea; Uridine; vaccenic acid; Vitamin D3.

Boundary reactions, extracellular, both ways: L-Cystine; L-Arginine; Choline; Chloride; D-Glucose; L-Glutamine; Glycine; H2O; H+; L-Histidine; L-Isoleucine; myo-Inositol; D-Lactate; L-Leucine; L-Lysine; L-Methionine; Sodium; Ammonium; O2; octadecanoate (n-C18:0); octadecenoate (n-C18:1); L-Phenylalanine; Phosphate; Pyruvate; Riboflavin; L-Serine; Sulfate; L-Threonine; L-Tryptophan; tetradecanoate (n-C14:0); L-Tyrosine; L-Valine.